model_merged_ori (HerbertYao/algal-pcFBA): Cysteine and methionine metabolism
Organism: Chlamydomonas reinhardtii
6 reactions and 12 genes.

- 2-Oxoglutarate [mitochondria] + L-Cysteine [mitochondria] + 4.2735 enzyme_CYSTAm <=> L-Glutamate [mitochondria] + Mercaptopyruvate [mitochondria] + 4.2735 enzyme_CYSTAm_rev. L-Cysteine:2-oxoglutarate aminotransferase (EC 2.6.1.1, 2.6.1.3), encoded by Cre02.g097900 or Cre09.g387726 or Cre06.g257950 or Cre02.g147302.
- HSO3- [mitochondria] + Mercaptopyruvate [mitochondria] + 4.2735 enzyme_MERCPPYRST <=> Pyruvate [mitochondria] + Thiosulfate [mitochondria] + 4.2735 enzyme_MERCPPYRST_rev. 3-Mercaptopyruvate:sulfite sulfurtransferase, encoded by Cre13.g607050.
- O-Acetyl-L-serine [mitochondria] + Thiosulfate [mitochondria] + 4.2735 enzyme_ACSERSULLm => Acetate [mitochondria] + H+ [mitochondria] + S-Sulfo-L-cysteine [mitochondria] + 4.2735 enzyme_ACSERSULLm_rev. O3-Acetyl-L-serine acetate-lyase (adding hydrogen sulfide), mitochondria (EC 2.5.1.47), encoded by Cre16.g685550 or Cre03.g172850 or Cre08.g367600.
- 3-Sulfinopyruvate + H2O => HSO3- + Pyruvate in the mitochondria. 3-sulfinopyruvate hydrolase (spontaneous), mitochondria (EC 3.13.1), no gene assigned.
- O-Acetyl-L-serine [cytosol] + Thiosulfate [cytosol] + 4.2735 enzyme_ACSERSULL => Acetate [cytosol] + H+ [cytosol] + S-Sulfo-L-cysteine [cytosol] + 4.2735 enzyme_ACSERSULL_rev. O3-Acetyl-L-serine acetate-lyase (adding hydrogen sulfide), cytosol (EC 2.5.1.47), encoded by Cre16.g664250 or Cre16.g685550 or Cre03.g172850 or Cre08.g367600 or Cre03.g144627.
- D-Cysteine [mitochondria] + H2O [mitochondria] + 4.2735 enzyme_CSLm => H+ [mitochondria] + Hydrogen sulfide [mitochondria] + Ammonium [mitochondria] + Pyruvate [mitochondria] + 4.2735 enzyme_CSLm_rev. D-cysteine sulfide-lyase (deaminating; pyruvate-forming), mitochondria, encoded by Cre07.g319320 or Cre07.g319400.

Genes: Cre02.g097900, Cre09.g387726, Cre06.g257950, Cre02.g147302, Cre13.g607050, Cre16.g664250, Cre16.g685550, Cre03.g172850, Cre08.g367600, Cre03.g144627, Cre07.g319320, Cre07.g319400